Cardiolipin Biosynthesis CL(11:0/14:0/17:0/a-25:0) (SMP0184019, PW185711)

Organism: Homo sapiens
Category: Metabolite Pathway / Metabolic

Description
Cardiolipin (CL) is an important component of the inner mitochondrial membrane where it constitutes about 20% of the total lipid composition. It is essential for the optimal function of numerous enzymes that are involved in mitochondrial energy metabolism (Wikipedia). Cardiolipin biosynthesis occurs mainly in the mitochondria, but there also exists an alternative synthesis route for CDP-diacylglycerol that takes place in the endoplasmic reticulum. This second route may supplement this pathway. All membrane-localized enzymes are coloured dark green in the image. First, dihydroxyacetone phosphate (or glycerone phosphate) from glycolysis is used by the cytosolic enzyme glycerol-3-phosphate dehydrogenase [NAD(+)] to synthesize sn-glycerol 3-phosphate. Second, the mitochondrial outer membrane enzyme glycerol-3-phosphate acyltransferase esterifies an acyl-group to the sn-1 position of sn-glycerol 3-phosphate to form 1-acyl-sn-glycerol 3-phosphate (lysophosphatidic acid or LPA). Third, the enzyme 1-acyl-sn-glycerol-3-phosphate acyltransferase converts LPA into phosphatidic acid (PA or 1,2-diacyl-sn-glycerol 3-phosphate) by esterifying an acyl-group to the sn-2 position of the glycerol backbone. PA is then transferred to the inner mitochondrial membrane to continue cardiolipin synthesis. Fourth, magnesium-dependent phosphatidate cytidylyltransferase catalyzes the conversion of PA into CDP-diacylglycerol. Fifth, CDP-diacylglycerol--glycerol-3-phosphate 3-phosphatidyltransferase synthesizes phosphatidylglycerophosphate (PGP). Sixth, phosphatidylglycerophosphatase and protein-tyrosine phosphatase dephosphorylates PGP to form phosphatidylglycerol (PG). Last, cardiolipin synthase catalyzes the synthesis of cardiolipin by transferring a phosphatidyl group from a second CDP-diacylglycerol to PG. It requires a divalent metal cation cofactor.

References
PMID 16678169, PMID 21173190, PMID 22409430, PMID 16460752, PMID 24549054, PMID 7772607, PMID 14702039, PMID 17974005